Brachypodium_distachyon_SEED_model (dengxiao01/model_contorl): Valine, leucine and isoleucine degradation
Organism: Brachypodium distachyon
9 reactions and 3 genes.
The model file names no subsystems; reactions are grouped by the subsystem or pathway that their identifiers have in BiGG, VMH, KEGG or MetaCyc, so a group may be only a fragment of its pathway.

reaction | equation | compartment | EC | gene rule | PMID
Isoleucine transaminase | 2-Oxoglutarate + L-Isoleucine <=> L-Glutamate + 3MOP | cytosol_0 | 2.6.1.42 | Bradi1g69160.3 or Bradi1g78130.1 or Bradi3g32830.2 | -
branched chain amino acid transaminase | 2-Oxoglutarate + L-Leucine <=> L-Glutamate + 4MOP | cytosol_0 | 2.6.1.42, 2.6.1.6, 2.6.1.67 | Bradi1g69160.3 or Bradi1g78130.1 or Bradi3g32830.2 | -
Valine transaminase | 2-Oxoglutarate + L-Valine <=> L-Glutamate + 3-Methyl-2-oxobutanoate | cytosol_0 | 2.6.1.42, 2.6.1.6 | Bradi1g69160.3 or Bradi1g78130.1 or Bradi3g32830.2 | -
Isoleucine transaminase d0 | 2-Oxoglutarate + L-Isoleucine <=> L-Glutamate + 3MOP | stroma_0 | 2.6.1.42 | Bradi1g69160.3 or Bradi1g78130.1 or Bradi3g32830.2 | -
branched chain amino acid transaminase d0 | 2-Oxoglutarate + L-Leucine <=> L-Glutamate + 4MOP | stroma_0 | 2.6.1.42, 2.6.1.6, 2.6.1.67 | Bradi1g69160.3 or Bradi1g78130.1 or Bradi3g32830.2 | -
Valine transaminase d0 | 2-Oxoglutarate + L-Valine <=> L-Glutamate + 3-Methyl-2-oxobutanoate | stroma_0 | 2.6.1.42, 2.6.1.6 | Bradi1g69160.3 or Bradi1g78130.1 or Bradi3g32830.2 | -
Isoleucine transaminase m0 | 2-Oxoglutarate + L-Isoleucine <=> L-Glutamate + 3MOP | mitochondria_0 | 2.6.1.42 | Bradi1g69160.3 or Bradi1g78130.1 or Bradi3g32830.2 | -
branched chain amino acid transaminase m0 | 2-Oxoglutarate + L-Leucine <=> L-Glutamate + 4MOP | mitochondria_0 | 2.6.1.42, 2.6.1.6, 2.6.1.67 | Bradi1g69160.3 or Bradi1g78130.1 or Bradi3g32830.2 | -
Valine transaminase m0 | 2-Oxoglutarate + L-Valine <=> L-Glutamate + 3-Methyl-2-oxobutanoate | mitochondria_0 | 2.6.1.42, 2.6.1.6 | Bradi1g69160.3 or Bradi1g78130.1 or Bradi3g32830.2 | -

Genes: Bradi1g69160.3, Bradi1g78130.1, Bradi3g32830.2